AGORA2 Escherichia coli KTE215: Propanoate metabolism
Organism: Escherichia coli KTE215
16 reactions and 31 genes.

1. 2-Hydroxybutyrate:NAD+ Oxidoreductase (2HBO), EC 1.1.1.27
   2-Hydroxybutyrate + Nicotinamide adenine dinucleotide ⇌ 2-Oxobutanoate + proton + Nicotinamide adenine dinucleotide - reduced  (cytosol)
   Genes: A175_RS00255 or A175_RS03855
   Rhea 36374; KEGG R01000; MetaNetX MNXR94796

2. 2-Oxobutanoate formate lyase (OBTFL), EC 2.3.1.54
   2-Oxobutanoate + Coenzyme A → Formate + Propanoyl-CoA  (cytosol)
   Genes: (A175_RS22925 or A175_RS02085 or A175_RS18580 or A175_RS06260) or A175_RS06260
   MetaNetX MNXR3938

3. 2-Methylcitrate Synthase (MCITS), EC 2.3.3.5
   Water + Oxaloacetate + Propanoyl-CoA → 2-methylcitrate(3-) + Coenzyme A + proton  (cytosol)
   Genes: (WP_001285889.1 or A175_RS20640) or A175_RS01785
   Rhea 23783; KEGG R00931; MetaNetX MNXR101417

4. 2-methylcitrate dehydratase (MCITD), EC 4.2.1.79
   2-methylcitrate(3-) → (Z)-but-2-ene-1,2,3-tricarboxylate + Water  (cytosol)
   Genes: WP_001275854.1 or A175_RS20635
   MetaNetX MNXR33677

5. 2-methylisocitrate dehydratase (MICITD), EC 4.2.1.99
   (Z)-but-2-ene-1,2,3-tricarboxylate + Water → (2S,3R)-3-hydroxybutane-1,2,3-tricarboxylate  (cytosol)

6. methylisocitrate lyase (MCITL2), EC 4.1.3.30
   (2S,3R)-3-hydroxybutane-1,2,3-tricarboxylate ⇌ Pyruvate + Succinate  (cytosol)
   Genes: A175_RS20645 or WP_000052185.1
   MetaNetX MNXR3442

7. Malonyl CoA pyruvate carboxytransferase (MALCOAPYRCT)
   Malonyl-CoA + Pyruvate ⇌ Acetyl-CoA + Oxaloacetate  (cytosol)
   Genes: A175_RS00515
   MetaNetX MNXR14578

8. S 2 Methyl 3 oxopropanoyl CoA pyruvate carboxyltransferase (PYRCT)
   (S)-methylmalonyl-CoA(5-) + Pyruvate ⇌ Oxaloacetate + Propanoyl-CoA  (cytosol)
   Genes: A175_RS00515
   MetaNetX MNXR84576

9. Propanoyl-CoA:acetyl-CoA C-acyltransferase (PPCOACAT)
   choloyl-CoA(4-) + Propanoyl-CoA ⇌ 3alpha,7alpha,12alpha-trihydroxy-24-oxo-5beta-cholestan-26-oyl-CoA(4-) + Coenzyme A  (cytosol)
   Genes: A175_RS20615 or WP_001350210.1

10. Phosphate acetyltransferase (PTA2), EC 2.3.1.8
   hydrogenphosphate + Propanoyl-CoA → Coenzyme A + Propanoyl phosphate  (cytosol)
   Genes: WP_000086709.1 or A175_RS10775
   MetaNetX MNXR4501

11. Propionate kinase (PPAKr), EC 2.7.2.1
   ADP + Propanoyl phosphate ⇌ ATP + Propionate  (cytosol)
   Genes: (A175_RS10780 or WP_000095707.1 or A175_RS06255) or A175_RS06255 or A175_RS06255
   MetaNetX MNXR4375

12. Acetate Coenzyme A Ligase (ADP-Forming) (ACCOAL), EC 6.2.1.13
   ATP + Coenzyme A + Propionate → ADP + hydrogenphosphate + Propanoyl-CoA  (cytosol)
   Genes: (WP_000078222.1 or A175_RS01430) and (A175_RS20630 or WP_000010242.1)
   MetaNetX MNXR95221

13. Acetyl Coenzyme A Synthase (Propionate) (ACS2), EC 6.2.1.17
   ATP + Coenzyme A + Propionate → AMP + Propanoyl-CoA + Diphosphate  (cytosol)
   Genes: WP_000010242.1 or A175_RS20630
   MetaNetX MNXR95222

14. 3-Hydroxypropionate Dehydrogenase (3HPPD), EC 1.1.1.59
   3-hydroxypropionate + Nicotinamide adenine dinucleotide ⇌ proton + 3-oxopropanoate + Nicotinamide adenine dinucleotide - reduced  (cytosol)
   Genes: A175_RS14680
   MetaNetX MNXR161

15. 3-Oxopropanoate:NADP+ oxidoreductase (decarboxylating, CoA-acetylating) (MMSAD5)
   Coenzyme A + 3-oxopropanoate + Nicotinamide adenine dinucleotide phosphate ⇌ proton + Malonyl-CoA + Nicotinamide adenine dinucleotide phosphate - reduced  (cytosol)
   Genes: WP_001289178.1 or A175_RS04715 or WP_000799949.1
   MetaNetX MNXR8994

16. Acetoacetyl Coenzyme A:Acetate Coa-Transferase (AACOAT), EC 6.2.1.16
   Acetoacetate + ATP + Coenzyme A → Acetoacetyl-CoA + AMP + Diphosphate  (cytosol)
   Genes: (WP_001295492.1 or A175_RS13580) and unknown gene
   Rhea 16120; KEGG R01357; MetaNetX MNXR95136